Folate Metabolism in Klebsiella pneumoniae subsp pneumoniae HS11286
Subsystem of EMBL GEMs Klebsiella pneumoniae subsp pneumoniae HS11286, a genome-scale metabolic model of Klebsiella pneumoniae subsp pneumoniae HS11286. It holds 12 reactions and 15 genes.
The model file names no subsystems; reactions are grouped by the subsystem or pathway that their identifiers have in BiGG, VMH, KEGG or MetaCyc, so a group may be only a fragment of its pathway.

reaction | equation | compartment | EC | gene rule | PMID
GCALDD: Glycolaldehyde dehydrogenase | Glycolaldehyde + H2O + NAD+ → Glycolate + 2 H+ + NADH | cytosol | 1.2.1.21 | YP_005225654.1 or YP_005226704.1 or YP_005226705.1 | -
DHFOR2: Dihydrofolate reductase | 7,8-Dihydrofolate + NADP+ ⇌ NADPH + Folate | cytosol | - | YP_005221020.1 | -
FOLR2: Folate reductase | NADPH + Folate → 7,8-Dihydrofolate + NADP+ | cytosol | 1.5.1.3 | YP_005220932.1 or YP_005221020.1 | -
FOMETRi: Aminomethyltransferase | 5-Formyltetrahydrofolate + H+ → H2O + 5,10-Methenyltetrahydrofolate | cytosol | 2.1.2.10 | YP_005228711.1 | -
MTHFC: Methenyltetrahydrofolate cyclohydrolase | H2O + 5,10-Methenyltetrahydrofolate ⇌ 10-Formyltetrahydrofolate + H+ | cytosol | 3.5.4.9 | YP_005225533.1 | -
FTHFD: Formyltetrahydrofolate deformylase | 10-Formyltetrahydrofolate + H2O → Formate + H+ + 5,6,7,8-Tetrahydrofolate | cytosol | 3.5.1.10 | YP_005227503.1 | -
GLYCL: Glycine Cleavage System | Glycine + NAD+ + 5,6,7,8-Tetrahydrofolate → CO2 + 5,10-Methylenetetrahydrofolate + NADH + Ammonium | cytosol | 2.1.2.10 | YP_005225140.1 and YP_005228704.1 and YP_005228705.1 and YP_005228706.1 | -
MTHFD: Methylenetetrahydrofolate dehydrogenase (NADP) | 5,10-Methylenetetrahydrofolate + NADP+ ⇌ 5,10-Methenyltetrahydrofolate + NADPH | cytosol | 1.5.1.5 | YP_005225533.1 | -
THFAT: Tetrahydrofolate aminomethyltransferase | H2O + 5,10-Methenyltetrahydrofolate → 5-Formyltetrahydrofolate + H+ | cytosol | 2.1.2.10 | YP_005228247.1 | -
MTHFD2i: Methylenetetrahydrofolate dehydrogenase  NAD | 5,10-Methylenetetrahydrofolate + NAD+ → 5,10-Methenyltetrahydrofolate + NADH | cytosol | 1.5.1.15 | YP_005225644.1 | -
MTHFR2: 5,10-methylenetetrahydrofolate reductase (NADH) | 2 H+ + 5,10-Methylenetetrahydrofolate + NADH → 5-Methyltetrahydrofolate + NAD+ | cytosol | 1.5.1.20 | YP_005224392.1 | -
MTHFR2_1: 5,10-methylenetetrahydrofolate reductase (NADH) | H+ + 5,10-Methylenetetrahydrofolate + NADH → 5-Methyltetrahydrofolate + NAD+ | cytosol | 1.5.1.20 | YP_005224392.1 | -

Genes: YP_005221020.1, YP_005220932.1, YP_005228711.1, YP_005227503.1, YP_005225654.1, YP_005226704.1, YP_005226705.1, YP_005225140.1, YP_005228704.1, YP_005228705.1, YP_005228706.1, YP_005225533.1, YP_005225644.1, YP_005224392.1, YP_005228247.1